Cardiolipin Biosynthesis CL(8:0/14:0/i-20:0/i-22:0) (SMP0674928)

Organism: Rattus norvegicus
Category: Metabolite Pathway / Metabolic
Propagated by homology from SMP0230491

Summary:
Cardiolipin (CL) is an important component of the inner mitochondrial membrane where it constitutes about 20% of the total lipid composition. It is essential for the optimal function of numerous enzymes that are involved in mitochondrial energy metabolism (Wikipedia). Cardiolipin biosynthesis occurs mainly in the mitochondria, but there also exists an alternative synthesis route for CDP-diacylglycerol that takes place in the endoplasmic reticulum. This second route may supplement this pathway. All membrane-localized enzymes are coloured dark green in the image. First, dihydroxyacetone phosphate (or glycerone phosphate) from glycolysis is used by the cytosolic enzyme glycerol-3-phosphate dehydrogenase [NAD(+)] to synthesize sn-glycerol 3-phosphate. Second, the mitochondrial outer membrane enzyme glycerol-3-phosphate acyltransferase esterifies an acyl-group to the sn-1 position of sn-glycerol 3-phosphate to form 1-acyl-sn-glycerol 3-phosphate (lysophosphatidic acid or LPA). Third, the enzyme 1-acyl-sn-glycerol-3-phosphate acyltransferase converts LPA into phosphatidic acid (PA or 1,2-diacyl-sn-glycerol 3-phosphate) by esterifying an acyl-group to the sn-2 position of the glycerol backbone. PA is then transferred to the inner mitochondrial membrane to continue cardiolipin synthesis. Fourth, magnesium-dependent phosphatidate cytidylyltransferase catalyzes the conversion of PA into CDP-diacylglycerol. Fifth, CDP-diacylglycerol--glycerol-3-phosphate 3-phosphatidyltransferase synthesizes phosphatidylglycerophosphate (PGP). Sixth, phosphatidylglycerophosphatase and protein-tyrosine phosphatase dephosphorylates PGP to form phosphatidylglycerol (PG). Last, cardiolipin synthase catalyzes the synthesis of cardiolipin by transferring a phosphatidyl group from a second CDP-diacylglycerol to PG. It requires a divalent metal cation cofactor.

References:
PMID 15057822, PMID 22673903, PMID 15489334, PMID 15632090